One subsystem of Path2Models BMID000000141166, a genome-scale metabolic model of Helicobacter pylori (strain SJM180): 15 reactions and 10 genes.
The model assigns no subsystems; reactions are grouped by the KEGG pathway of their KEGG reaction, so a group may be only a fragment of its pathway. Arrows are two-way because the pipeline did not curate directions.

- H(+) + 6-O-phosphono-D-glucono-1,5-lactone + NADPH ⇌ NADP(+) + beta-D-glucose 6-phosphate(2-) in the intracellular. D-glucose-6-phosphate:NADP+ 1-oxidoreductase (EC 1.1.1.49), encoded by HPSJM_05435 or MetaCyc_GH29_1070_MONOMER.
- CO(2) + 2-oxoglutarate + NADPH ⇌ NADP(+) + isocitrate(3-) in the intracellular. Isocitrate:NADP+ oxidoreductase (decarboxylating) (EC 1.1.1.42), encoded by HPSJM_00155.
- CO(2) + D-ribulose 5-phosphate(2-) + NADPH ⇌ 6-phosphonatooxy-D-gluconate + NADP(+) in the intracellular. 6-phospho-D-gluconate:NADP+ 2-oxidoreductase (decarboxylating) (EC 1.1.1.-, 1.1.1.44), no gene assigned.
- H(+) + 5'-S-methyl-5'-thioadenosine + spermine(4+) ⇌ spermidine(3+) + S-adenosylmethioninaminium in the intracellular. S-adenosylmethioninamine:spermidine 3-aminopropyltransferase (EC 2.5.1.16, 2.5.1.22), encoded by HPSJM_04225.
- H(+) + spermidine(3+) + 5'-S-methyl-5'-thioadenosine ⇌ putrescine + S-adenosylmethioninaminium in the intracellular. S-adenosylmethioninamine:putrescine 3-aminopropyltransferase (EC 2.5.1.16), encoded by HPSJM_04225 or MetaCyc_GH29_836_MONOMER.
- H(+) + 5'-S-methyl-5'-thioadenosine + aminopropylcadaverine ⇌ S-adenosylmethioninaminium + cadaverine in the intracellular. S-adenosylmethioninamine:cadaverine 3-aminopropyltransferase (EC 2.5.1.16), encoded by HPSJM_04225.
- H(+) + glutathionylspermidinium(2+) + ADP + phosphate ⇌ spermidine(3+) + ATP + glutathione in the intracellular. gamma-L-glutamyl-L-cysteinyl-glycine:spermidine ligase (ADP-forming) (EC 6.3.1.8, 6.3.1.9), encoded by HPSJM_01290.
- H2O + glutathione ⇌ L-cysteinylglycine + L-glutamate in the intracellular. glutathione gamma-glutamylaminopeptidase (EC 2.3.2.2, 3.4.11.4, 3.4.19.13), encoded by HPSJM_05540.
- H(+) + an L-amino acid + glutathione ⇌ 5-L-glutamyl amino acid + L-cysteinylglycine in the intracellular. glutathione:L-amino-acid 5-glutamyltransferase (EC 2.3.2.2), encoded by HPSJM_05540 or MetaCyc_GH29_1091_MONOMER.
- H(+) + an L-amino acid + 5-oxo-L-prolinate ⇌ 5-L-glutamyl amino acid in the intracellular. (5-L-Glutamyl)-L-amino-acid 5-glutamyltransferase (cyclizing) (EC 2.3.2.4), no gene assigned.
- H2O + L-cysteinylglycine ⇌ glycine + L-cysteine zwitterion in the intracellular. L-cysteinylglycine dipeptidase (EC 3.4.11.1, 3.4.11.2, 3.4.11.23, 3.4.13.-, 3.4.13.18, 3.4.13.3), encoded by HPSJM_02885 or MetaCyc_GH29_569_MONOMER.
- H2O + R-S-Cysteinylglycine ⇌ S-alkyl-L-cysteine + glycine in the intracellular. R04951 (EC 3.4.11.1, 3.4.11.2, 3.4.11.23, 3.4.13.-), encoded by HPSJM_02885.
- H2O + R-S-Glutathione ⇌ H(+) + R-S-Cysteinylglycine + L-glutamate in the intracellular. (5-Glutamyl)-peptide:amino-acid 5-glutamyltransferase (EC 2.3.2.2), encoded by HPSJM_05540.
- 2 H2O + ATP + 5-oxo-L-prolinate ⇌ H(+) + ADP + L-glutamate + phosphate in the intracellular. 5-oxo-L-proline amidohydrolase (ATP-hydrolysing) (EC 3.5.2.9), no gene assigned.
- spermidine(3+) + glutathione ⇌ glutathionylspermidinium(2+) + H2O in the intracellular. gamma-L-glutamyl-L-cysteinyl-glycine:spermidine amidase (EC 3.5.1.-, 3.5.1.78), encoded by HPSJM_01290.

Genes: HPSJM_05435, MetaCyc_GH29_1070_MONOMER, HPSJM_04225, MetaCyc_GH29_836_MONOMER, HPSJM_05540, HPSJM_00155, MetaCyc_GH29_1091_MONOMER, HPSJM_01290, HPSJM_02885, MetaCyc_GH29_569_MONOMER

Subsystem: Glutathione metabolism